A KEGG organism pathway
Organism: Wolbachia endosymbiont of Ostrinia scapulalis (Prokaryotes > Bacteria > Alphaproteobacteria > Wolbachia)
Derived from the reference map by orthology, which does not show that the pathway is active here.

Reactions:
* Propanoyl-CoA => (S)-Methylmalonyl-CoA. ATP + Propanoyl-CoA + HCO3- <=> ADP + Orthophosphate + (S)-Methylmalonyl-CoA (R01859, EC 6.4.1.3). Catalysed by propionyl-CoA carboxylase alpha subunit: M1L26_000939; propionyl-CoA carboxylase beta subunit: M1L26_000152.
* Enzyme N6-(dihydrolipoyl)lysine => Enzyme N6-(lipoyl)lysine. Enzyme N6-(dihydrolipoyl)lysine + NAD+ <=> Enzyme N6-(lipoyl)lysine + NADH + H+ (R07618, EC 1.8.1.4). Catalysed by dihydrolipoyl dehydrogenase: lpdA (M1L26_000066), lpdA (M1L26_000635).
* Malonyl-CoA => Acetyl-CoA. Malonyl-CoA <=> Acetyl-CoA + CO2 (R00233, EC 4.1.1.9). Catalysed by malonyl-CoA decarboxylase: M1L26_000768.
* Succinate <=> Succinyl-CoA. ATP + Succinate + CoA <=> ADP + Orthophosphate + Succinyl-CoA (R00405, EC 6.2.1.5). Catalysed by succinyl-CoA synthetase alpha subunit: sucD (M1L26_000958); succinyl-CoA synthetase beta subunit: sucC (M1L26_000959).

This pathway is Propanoate metabolism - Wolbachia endosymbiont of Ostrinia scapulalis.
KEGG pathway wek00640
Class: Metabolism > Carbohydrate metabolism
